NP_bin_53_pep (JianfengLiu1/Biohydrogen_GEMs_iMeta): Secondary transporters
Organism: an organism or community that the file does not name
6 reactions and 7 genes.
The model file names no subsystems; reactions are grouped by the subsystem or pathway that their identifiers have in BiGG, VMH, KEGG or MetaCyc, so a group may be only a fragment of its pathway.

- 4-aminobenzoate-glutamate [extracellular space] + H+ [extracellular space] -> 4-aminobenzoate-glutamate [cytosol] + H+ [cytosol]. ABG4t2, encoded by NP_bin_53_GM000300 or NP_bin_53_GM000663.
- Calcium [cytosol] + Sodium [extracellular space] <-> Calcium [extracellular space] + Sodium [cytosol]. CAt6, encoded by NP_bin_53_GM001169.
- H+ [extracellular space] + L-Malate [cytosol] -> H+ [cytosol] + L-Malate [extracellular space]. MALt3r, encoded by NP_bin_53_GM001920.
- H+ [extracellular space] + Sodium [extracellular space] -> H+ [cytosol] + Sodium [cytosol]. NAt6, encoded by NP_bin_53_GM001895.
- L-Aspartate [extracellular space] + Sodium [extracellular space] -> L-Aspartate [cytosol] + Sodium [cytosol]. Major Facilitator(MFS) TCDB:2.A.18.6.3, encoded by NP_bin_53_GM001179.
- Sodium [extracellular space] + Phosphate [extracellular space] -> Sodium [cytosol] + Phosphate [cytosol]. Major Facilitator(MFS) TCDB:2.A.1.14.6, encoded by NP_bin_53_GM000325.